One subsystem of AGORA2 Acinetobacter baumannii AB 2009 04 01 7, a genome-scale metabolic model of Acinetobacter baumannii AB 2009 04 01 7, version 2.01: 17 reactions and 18 genes.

1. ATP phosphoribosyltransferase, EC 2.4.2.17
   ATP + 5-Phospho-alpha-D-ribose 1-diphosphate => Diphosphate + 1-(5-Phosphoribosyl)-ATP  (cytosol)
   Genes: 1221263.3.406_2.peg

2. phosphoribosyl-ATP pyrophosphatase, EC 3.6.1.31
   H2O + 1-(5-Phosphoribosyl)-ATP => H+ + Diphosphate + 1-(5-Phosphoribosyl)-AMP  (cytosol)
   Genes: 1221263.3.2678_5_4.peg

3. phosphoribosyl-AMP cyclohydrolase, EC 3.5.4.19
   H2O + 1-(5-Phosphoribosyl)-AMP => 1-(5-Phosphoribosyl)-5-[(5-phosphoribosylamino)methylideneamino]imidazole-4-carboxamide  (cytosol)
   Genes: 1221263.3.2678_5_4.peg

4. 1-(5-phosphoribosyl)-5-[(5-phosphoribosylamino)methylideneamino)imidazole-4-carboxamide isomerase, EC 5.3.1.16
   1-(5-Phosphoribosyl)-5-[(5-phosphoribosylamino)methylideneamino]imidazole-4-carboxamide <=> 5-[(5-phospho-1-deoxyribulos-1-ylamino)methylideneamino]-1-(5-phosphoribosyl)imidazole-4-carboxamide  (cytosol)
   Genes: 1221263.3.2845_6.peg

5. Imidazole-glycerol-3-phosphate synthase, EC 2.4.2.-
   L-glutamine + 5-[(5-phospho-1-deoxyribulos-1-ylamino)methylideneamino]-1-(5-phosphoribosyl)imidazole-4-carboxamide => 5-Amino-1-(5-Phospho-D-ribosyl)imidazole-4-carboxamide + D-erythro-1-(Imidazol-4-yl)glycerol 3-phosphate + L-glutamate + H+  (cytosol)
   Genes: 1221263.3.2842_7.peg

6. imidazoleglycerol-phosphate dehydratase, EC 4.2.1.19
   D-erythro-1-(Imidazol-4-yl)glycerol 3-phosphate => H2O + 3-(Imidazol-4-yl)-2-oxopropyl phosphate  (cytosol)
   Genes: 1221263.3.2841_8.peg

7. Histidinol-phosphate aminotransferase (EC 2.6.1.9)
   2-Oxoglutarate + L-Histidinol phosphate <=> L-glutamate + 3-(Imidazol-4-yl)-2-oxopropyl phosphate  (cytosol)
   Genes: 1221263.3.3496_9.peg

8. histidinol-phosphatase, EC 3.1.3.15
   H2O + L-Histidinol phosphate => L-Histidinol + phosphate  (cytosol)

9. histidinol dehydrogenase, EC 1.1.1.23
   H2O + L-Histidinol + 2 NAD+ => 3 H+ + L-histidine + 2 NADH  (cytosol)
   Genes: 1221263.3.3495_15.peg

10. Histidase, EC 4.3.1.3
   L-histidine => Ammonium + Urocanate  (cytosol)
   Genes: B759_RS0107225

11. Urocanase, EC 4.2.1.49
   H2O + Urocanate => 4-Imidazolone-5-propanoate  (cytosol)
   Genes: B759_RS0107230

12. Imidazolonepropionase, EC 3.5.2.7
   4-Imidazolone-5-propanoate + H2O => N-Formimidoyl-L-glutamate + H+  (cytosol)
   Genes: B759_RS0107215

13. formimidoylglutamase, EC 3.5.3.8
   N-Formimidoyl-L-glutamate + H2O + H+ => Formamide + L-glutamate  (cytosol)
   Genes: B759_RS0107210

14. L-histidinol:NAD+ oxidoreductase
   L-Histidinol + NAD+ <=> H+ + L-Histidinal + NADH  (cytosol)
   Genes: B759_RS0117870

15. L-histidinal:NAD+ oxidoreductase
   H2O + L-Histidinal + NAD+ => 2 H+ + L-histidine + NADH  (cytosol)
   Genes: B759_RS0117870

16. Imidazole Acetaldeyde Dehydrogenase, EC 1.2.1.3
   H2O + imidazole-4-acetaldehyde + NAD+ => 2 H+ + imidazol-4-ylacetate + NADH  (cytosol)
   Genes: B759_RS0111130 or B759_RS0102710 or B759_RS0114255 or B759_RS0115625 or B759_RS0113180

17. iad[c] amidohydrolase, EC 3.5.1.4
   H2O + Indole-3-acetamide => indole-3-acetate + Ammonium  (cytosol)
   Genes: B759_RS0103875

Genes: 1221263.3.406_2.peg, B759_RS0107210, B759_RS0107225, 1221263.3.3495_15.peg, B759_RS0117870, 1221263.3.3496_9.peg, 1221263.3.2842_7.peg, 1221263.3.2841_8.peg, B759_RS0111130, B759_RS0102710, B759_RS0114255, B759_RS0115625, B759_RS0113180, B759_RS0103875, B759_RS0107215, 1221263.3.2678_5_4.peg, 1221263.3.2845_6.peg, B759_RS0107230

Subsystem: Histidine metabolism